Path2Models BMID000000141896: Pentose phosphate pathway
Organism: Deinococcus maricopensis (strain DSM 21211 / LMG 22137 / NRRL B-23946 / LB-34)
25 reactions and 37 genes.
The model assigns no subsystems; reactions are grouped by the KEGG pathway of their KEGG reaction, so a group may be only a fragment of its pathway. Arrows are two-way because the pipeline did not curate directions.

1. D-fructose-1,6-bisphosphate D-glyceraldehyde-3-phosphate-lyase (glycerone-phosphate-forming) (MNXR2184_i), EC 4.1.2.13
   D-fructofuranose 1,6-bisphosphate(4-) ⇌ D-glyceraldehyde 3-phosphate + glycerone phosphate  (intracellular)
   Genes: Deima_0047 or MetaCyc_GHZG_48_MONOMER

2. 2-deoxy-D-ribose-5-phosphate acetaldehyde-lyase (D-glyceraldehyde-3-phosphate-forming) (MNXR1794_i), EC 4.1.2.4
   D-glyceraldehyde 3-phosphate + acetaldehyde ⇌ 2-deoxy-D-ribofuranose 5-phosphate(2-)  (intracellular)
   Genes: Deima_2370 or MetaCyc_GHZG_2422_MONOMER

3. R02750 (MNXR34453_i), EC 2.7.1.15
   H(+) + 2-deoxy-D-ribofuranose 5-phosphate(2-) + ADP ⇌ ATP + Deoxyribose  (intracellular)
   Genes: Deima_1096 or Deima_2718

4. 2-deoxy-D-ribose 1-phosphate 1,5-phosphomutase (MNXR4396_i), EC 5.4.2.7
   2-deoxy-alpha-D-ribose 1-phosphate(2-) ⇌ 2-deoxy-D-ribofuranose 5-phosphate(2-)  (intracellular)
   Genes: Deima_1476 or MetaCyc_GHZG_1520_MONOMER

5. Sedoheptulose-7-phosphate:D-glyceraldehyde-3-phosphate glycolaldehyde transferase (MNXR56324_i), EC 2.2.1.1
   sedoheptulose 7-phosphate(2-) + D-glyceraldehyde 3-phosphate ⇌ D-xylulose 5-phosphate(2-) + D-ribose 5-phosphate  (intracellular)
   Genes: Deima_0530 or MetaCyc_GHZG_541_MONOMER

6. ATP:D-ribose-5-phosphate diphosphotransferase (MNXR55861_i), EC 2.7.6.1
   H(+) + AMP + 5-phosphoribosyl diphosphate ⇌ ATP + D-ribose 5-phosphate  (intracellular)
   Genes: Deima_2275 or MetaCyc_GHZG_2327_MONOMER

7. D-Ribose 1,5-phosphomutase (MNXR55844_i), EC 5.4.2.2, 5.4.2.7
   alpha-D-ribose 1-phosphate(2-) ⇌ D-ribose 5-phosphate  (intracellular)
   Genes: Deima_1476 or Deima_1394 or MetaCyc_GHZG_1520_MONOMER

8. ATP:D-ribose 5-phosphotransferase (MNXR57089_i), EC 2.7.1.15
   H(+) + ADP + D-ribose 5-phosphate ⇌ ATP + beta-D-ribose  (intracellular)
   Genes: Deima_1096 or Deima_2718

9. D-ribose-5-phosphate aldose-ketose-isomerase (MNXR55894_i), EC 5.3.1.20, 5.3.1.6
   D-ribulose 5-phosphate(2-) ⇌ D-ribose 5-phosphate  (intracellular)
   Genes: Deima_2367 or MetaCyc_GHZG_2419_MONOMER

10. D-Ribulose-5-phosphate 3-epimerase (MNXR4653_i), EC 5.1.3.1
   D-xylulose 5-phosphate(2-) ⇌ D-ribulose 5-phosphate(2-)  (intracellular)
   Genes: Deima_2362 or MetaCyc_GHZG_2414_MONOMER

11. 6-phospho-D-gluconate:NADP+ 2-oxidoreductase (decarboxylating) (MNXR2793_i), EC 1.1.1.-, 1.1.1.44
   CO(2) + D-ribulose 5-phosphate(2-) + NADPH ⇌ 6-phosphonatooxy-D-gluconate + NADP(+)  (intracellular)
   Genes: Deima_2378 or MetaCyc_GHZG_329_MONOMER or MetaCyc_GHZG_2430_MONOMER

12. 6-Phospho-D-glucono-1,5-lactone lactonohydrolase (MNXR4190_i), EC 3.1.1.31
   H2O + 6-O-phosphono-D-glucono-1,5-lactone ⇌ H(+) + 6-phosphonatooxy-D-gluconate  (intracellular)
   Genes: Deima_2381 or MetaCyc_GHZG_2433_MONOMER

13. ATP:D-Gluconate 6-phosphotransferase (MNXR2794_i), EC 2.7.1.12
   H(+) + 6-phosphonatooxy-D-gluconate + ADP ⇌ ATP + D-gluconate  (intracellular)
   Genes: Deima_0913 or MetaCyc_GHZG_942_MONOMER

14. D-Glucono-1,5-lactone lactonohydrolase (MNXR5689_i), EC 3.1.1.17
   H2O + D-glucono-1,5-lactone ⇌ H(+) + D-gluconate  (intracellular)

15. D-glucose-6-phosphate:NADP+ 1-oxidoreductase (MNXR2456_i), EC 1.1.1.49
   H(+) + 6-O-phosphono-D-glucono-1,5-lactone + NADPH ⇌ NADP(+) + beta-D-glucose 6-phosphate(2-)  (intracellular)
   Genes: Deima_2379 or MetaCyc_GHZG_2432_MONOMER or MetaCyc_GHZG_2431_MONOMER

16. alpha-D-Glucose 6-phosphate ketol-isomerase (MNXR6501_i), EC 5.1.3.15, 5.3.1.9
   alpha-D-glucose 6-phosphate(2-) ⇌ beta-D-glucose 6-phosphate(2-)  (intracellular)
   Genes: Deima_2445

17. beta-D-Glucose:NADP+ 1-oxoreductase (MNXR6068_i), EC 1.1.1.119, 1.1.1.47
   H(+) + D-glucono-1,5-lactone + NADPH ⇌ beta-D-glucose + NADP(+)  (intracellular)
   Genes: MetaCyc_GHZG_2521_MONOMER

18. D-Fructose 6-phosphate:D-glyceraldehyde-3-phosphate glycolaldehyde transferase (MNXR35646_i), EC 2.2.1.1
   D-xylulose 5-phosphate(2-) + D-erythrose 4-phosphate(2-) ⇌ D-glyceraldehyde 3-phosphate + beta-D-fructofuranose 6-phosphate(2-)  (intracellular)
   Genes: Deima_0530 or MetaCyc_GHZG_541_MONOMER

19. sedoheptulose-7-phosphate:D-glyceraldehyde-3-phosphate glyceronetransferase (MNXR35645_i), EC 2.2.1.2
   D-erythrose 4-phosphate(2-) + beta-D-fructofuranose 6-phosphate(2-) ⇌ sedoheptulose 7-phosphate(2-) + D-glyceraldehyde 3-phosphate  (intracellular)
   Genes: Deima_1812 or MetaCyc_GHZG_1858_MONOMER

20. ATP:D-fructose-6-phosphate 1-phosphotransferase (MNXR39694_i), EC 2.7.1.11
   H(+) + D-fructofuranose 1,6-bisphosphate(4-) + ADP ⇌ ATP + beta-D-fructofuranose 6-phosphate(2-)  (intracellular)
   Genes: Deima_0485 or Deima_1391 or MetaCyc_GHZG_495_MONOMER

21. D-Fructose-1,6-bisphosphate 1-phosphohydrolase (MNXR39683_i), EC 3.1.3.11
   H2O + D-fructofuranose 1,6-bisphosphate(4-) ⇌ beta-D-fructofuranose 6-phosphate(2-) + phosphate  (intracellular)
   Genes: Deima_1391 or Deima_0485 or MetaCyc_GHZG_1433_MONOMER

22. alpha-D-Glucose 6-phosphate ketol-isomerase (MNXR35757_i), EC 5.3.1.9
   beta-D-fructofuranose 6-phosphate(2-) ⇌ alpha-D-glucose 6-phosphate(2-)  (intracellular)
   Genes: Deima_2445 or MetaCyc_GHZG_2498_MONOMER

23. ADP:D-fructose-6-phosphate 1-phosphotransferase (MNXR39702_i), EC 2.7.1.146
   H(+) + AMP + D-fructofuranose 1,6-bisphosphate(4-) ⇌ ADP + beta-D-fructofuranose 6-phosphate(2-)  (intracellular)
   Genes: Deima_0485 or Deima_1391

24. D-glucose:acceptor 1-oxidoreductase (MNXR56635_i), EC 1.1.99.10, 1.1.99.35
   AH2 + D-glucono-1,5-lactone ⇌ D-glucopyranose + an oxidized electron acceptor  (intracellular)
   Genes: MetaCyc_GHZG_2521_MONOMER

25. ATP:(R)-glycerate 2-phosphotransferase (MNXR2757_i), EC 2.7.1.165, 2.7.1.31
   H(+) + 2-phospho-D-glycerate + ADP ⇌ D-glycerate + ATP  (intracellular)
   Genes: MetaCyc_GHZG_2856_MONOMER

Genes: Deima_0047, MetaCyc_GHZG_48_MONOMER, Deima_0485, Deima_1391, MetaCyc_GHZG_495_MONOMER, MetaCyc_GHZG_1433_MONOMER, Deima_2445, MetaCyc_GHZG_2498_MONOMER, Deima_1096, Deima_2718, Deima_1476, MetaCyc_GHZG_1520_MONOMER, Deima_2370, MetaCyc_GHZG_2422_MONOMER, Deima_2275, MetaCyc_GHZG_2327_MONOMER, Deima_1394, Deima_0530, MetaCyc_GHZG_541_MONOMER, Deima_2367, MetaCyc_GHZG_2419_MONOMER, Deima_2362, MetaCyc_GHZG_2414_MONOMER, Deima_2378, MetaCyc_GHZG_329_MONOMER, MetaCyc_GHZG_2430_MONOMER, Deima_2381, MetaCyc_GHZG_2433_MONOMER, Deima_2379, MetaCyc_GHZG_2432_MONOMER, MetaCyc_GHZG_2431_MONOMER, Deima_0913, MetaCyc_GHZG_942_MONOMER, Deima_1812, MetaCyc_GHZG_1858_MONOMER, MetaCyc_GHZG_2521_MONOMER, MetaCyc_GHZG_2856_MONOMER